One subsystem of KBase model GCF_000250675.2, a genome-scale metabolic model of Nocardia brasiliensis ATCC 700358: 16 reactions and 24 genes.
The model file names no subsystems; reactions are grouped by the subsystem or pathway that their identifiers have in BiGG, VMH, KEGG or MetaCyc, so a group may be only a fragment of its pathway.

reaction | equation | compartment | EC | gene rule | PMID
L-Tyrosine:2-oxoglutarate aminotransferase | 2-Oxoglutarate + L-Tyrosine <=> L-Glutamate + p-hydroxyphenylpyruvate | cytosol | 2.6.1.1, 2.6.1.5, 2.6.1.57 | (O3I_RS20550 and O3I_RS17355 and O3I_RS23780 and O3I_RS27110 and O3I_RS10920 and O3I_RS37570 and O3I_RS27420 and O3I_RS34220) or O3I_RS17355 or (O3I_RS23800 and O3I_RS42865 and O3I_RS12490 and O3I_RS00990 and O3I_RS23770) | -
4-Hydroxyphenylpyruvate:oxygen oxidoreductase (hydroxylating,decarboxylating) | O2 + p-hydroxyphenylpyruvate <=> CO2 + Homogentisate | cytosol | 1.13.11.27 | O3I_RS38365 | -
Chorismate hydroxymutase | Chorismate <=> Isochorismate | cytosol | 5.4.4.2, 5.4.99.6 | O3I_RS40805 and O3I_RS08075 | -
2-succinyl-5-enolpyruvyl-6-hydroxy-3-cyclohexene-1-carboxylate synthase | 2-Oxoglutarate + H+ + Isochorismate => CO2 + 2-Succinyl-5-enolpyruvyl-6-hydroxy-3-cyclohexene-1-carboxylate | cytosol | 2.2.1.9 | O3I_RS38770 | -
2-succinyl-6-hydroxy-2,4-cyclohexadiene-1-carboxylate synthase | 2-Succinyl-5-enolpyruvyl-6-hydroxy-3-cyclohexene-1-carboxylate => Pyruvate + SHCHC | cytosol | 4.2.99.20 | - | -
(1R,6R)-6-hydroxy-2-succinylcyclohexa-2,4-diene-1-carboxylate hydrolyase (2-succinylbenzoate-forming) | SHCHC => H2O + Succinylbenzoate | cytosol | 4.2.1.113 | O3I_RS41335 | -
O-Succinylbenzoate:CoA ligase (AMP-forming) | ATP + CoA + Succinylbenzoate => PPi + AMP + H+ + Succinylbenzoyl-CoA | cytosol | 6.2.1.26 | O3I_RS38800 | -
O-Succinylbenzoyl-CoA 1,4-dihydroxy-2-naphthoate-lyase | Succinylbenzoyl-CoA => CoA + 1-4-Dihydroxy-2-naphthoate | cytosol | 4.1.3.36 | O3I_RS38790 | -
4-(2-carboxyphenyl)-4-oxobutanoyl-CoA dehydratase (cyclizing) | H+ + Succinylbenzoyl-CoA => H2O + 1,4-Dihydroxy-2-naphthoyl-CoA | cytosol | 4.1.3.36 | O3I_RS38790 | -
rxn03397_c0 | S-Adenosyl-L-methionine + 2-Octaprenyl-6-methoxy-1,4-benzoquinone => S-Adenosyl-homocysteine + H+ + 2-Octaprenyl-3-methyl-6-methoxy-1,4-benzoquinone | cytosol | 2.1.1.201 | - | -
2-Octaprenyl-3-methyl-6-methoxy-1,4-benzoquinone ,NADPH2:oxygen oxidoreductase | NADPH + O2 + H+ + 2-Octaprenyl-3-methyl-6-methoxy-1,4-benzoquinone => H2O + NADP + 2-Octaprenyl-3-methyl-5-hydroxy-6-methoxy-1,4-benzoquinone | cytosol | 1.14.13.- | - | -
3-demethylubiquinone-9 3-o-methyltransferase | S-Adenosyl-L-methionine + 2-Octaprenyl-3-methyl-5-hydroxy-6-methoxy-1,4-benzoquinone => S-Adenosyl-homocysteine + H+ + Ubiquinone-8 | cytosol | 2.1.1.64 | - | -
all-trans-octaprenyl-diphosphate:4-hydroxybenzoate 3-octaprenyltransferase | 4-Hydroxybenzoate + Farnesylfarnesylgeraniol => PPi + H+ + 3-Octaprenyl-4-hydroxybenzoate | cytosol | 2.5.1.-, 2.5.1.39 | - | -
3-octaprenyl-4-hydroxybenzoate carboxy-lyase | H+ + 3-Octaprenyl-4-hydroxybenzoate => CO2 + 2-Octaprenylphenol | cytosol | 4.1.1.- | - | -
rxn03394 | NADPH + O2 + H+ + 2-Octaprenylphenol => H2O + NADP + 2-Octaprenyl-6-hydroxyphenol | cytosol | 1.14.13.- | O3I_RS30535 and O3I_RS41705 and O3I_RS41715 and O3I_RS17160 | -
S-adenosyl-L-methionine:3-(all-trans-octaprenyl)benzene-1,2-diol 2-O-methyltransferase | S-Adenosyl-L-methionine + 2-Octaprenyl-6-hydroxyphenol => S-Adenosyl-homocysteine + H+ + 2-Octaprenyl-6-methoxyphenol | cytosol | 2.1.1.222 | - | -

Genes: O3I_RS38790, O3I_RS20550, O3I_RS17355, O3I_RS23780, O3I_RS27110, O3I_RS10920, O3I_RS37570, O3I_RS27420, O3I_RS34220, O3I_RS23800, O3I_RS42865, O3I_RS12490, O3I_RS00990, O3I_RS23770, O3I_RS38365, O3I_RS38770, O3I_RS30535, O3I_RS41705, O3I_RS41715, O3I_RS17160, O3I_RS38800, O3I_RS40805, O3I_RS08075, O3I_RS41335

Subsystem: Ubiquinone and other terpenoid-quinone biosynthesis